Gut microbiome atlas model msp_0138: Fructose and mannose metabolism
Organism: Bifidobacterium pseudocatenulatum (metagenomic species pangenome msp_0138)
15 reactions.
The model file names no subsystems; reactions are grouped by the subsystem or pathway that their identifiers have in BiGG, VMH, KEGG or MetaCyc, so a group may be only a fragment of its pathway.

- NADPH + D-Glucose + H+ => NADP + Sorbitol in the cytosol. alpha-D-Glucose:NADP+ 1-oxidoreductase (EC 1.1.1.21), no gene assigned.
- NAD + Sorbitol <=> NADH + H+ + D-Fructose in the cytosol. D-Glucitol:NAD+ 2-oxidoreductase (EC 1.1.1.14, 1.1.1.15), no gene assigned.
- H+ + D-Fructose + Protein N-pros-phosphohistidine => D-fructose-1-phosphate + Protein histidine in the cytosol. Protein-N(pai)-phosphohistidine:sugar N(pai)-phosphotransferase (EC 2.7.1.69), no gene assigned.
- ATP + D-fructose-1-phosphate => ADP + D-fructose-1,6-bisphosphate in the cytosol. ATP:D-fructose-1-phosphate 6-phosphotransferase (EC 2.7.1.56), no gene assigned.
- D-fructose-1-phosphate => Glycerone-phosphate + D-Glyceraldehyde in the cytosol. D-Fructose 1-phosphate D-glyceraldehyde-3-phosphate-lyase (EC 4.1.2.13), no gene assigned.
- L-Rhamnulose 1-phosphate <=> Glycerone-phosphate + L-Lactaldehyde in the cytosol. L-Rhamnulose-1-phosphate lactaldehyde-lyase (EC 4.1.2.19), no gene assigned.
- ATP + D-Glyceraldehyde => ADP + Glyceraldehyde3-phosphate in the cytosol. ATP:D-glyceraldehyde 3-phosphotransferase (EC 2.7.1.28), no gene assigned.
- ATP + D-fructose-6-phosphate => ADP + D-Fructose 2,6-bisphosphate in the cytosol. ATP:D-fructose-6-phosphate 2-phosphotransferase (EC 2.7.1.105), no gene assigned.
- ATP + L-Rhamnulose <=> ADP + L-Rhamnulose 1-phosphate in the cytosol. ATP:L-rhamnulose 1-phosphotransferase (EC 2.7.1.5), no gene assigned.
- L-Fucose <=> L-Fuculose in the cytosol. L-Fucose ketol-isomerase (EC 5.3.1.25), no gene assigned.
- ATP + L-Fuculose => ADP + L-Fuculose1-phosphate in the cytosol. ATP:L-fuculose 1-phosphotransferase (EC 2.7.1.51), no gene assigned.
- H+ + D-Mannose + Protein N-pros-phosphohistidine => D-mannose-6-phosphate + Protein histidine in the cytosol. Protein-N(pai)-phosphohistidine:sugar N(pai)-phosphotransferase (EC 2.7.1.69), no gene assigned.
- D-mannose-6-phosphate <=> D-Mannose1-phosphate in the cytosol. D-Mannose 6-phosphate 1,6-phosphomutase (EC 5.4.2.8), no gene assigned.
- GTP + D-Mannose1-phosphate <=> PPi + GDP-mannose in the cytosol. GTP:alpha-D-mannose-1-phosphate guanylyltransferase (EC 2.7.7.13), no gene assigned.
- H+ + D-Mannitol + Protein N-pros-phosphohistidine => D-mannitol-1-phosphate + Protein histidine in the cytosol. Protein-N(pai)-phosphohistidine:sugar N(pai)-phosphotransferase (EC 2.7.1.69), no gene assigned.